L-proline biosynthesis I in an organism or community that the file does not name
Subsystem of Oscillatoria-nigro-viridis (paromita98/RECONSTRUCTION-OF-GENOME-SCALE-METABOLIC-MODEL), a genome-scale metabolic model of an organism or community that the file does not name. It holds 9 reactions and 3 genes.

- ATP + L-Glutamate ⇌ ADP + L-Glutamyl 5-phosphate in the cytosol. ATP:L-glutamate 5-phosphotransferase (EC 2.7.2.11), encoded by NC_019729_1_932798_931707. KEGG R00239; MetaNetX MNXR100277.
- H+ + NADPH + L-Glutamyl 5-phosphate → Phosphate + NADP + L-Glutamate5-semialdehyde in the cytosol. L-glutamate-5-semialdehyde:NADP+ 5-oxidoreductase (phosphorylating) (EC 1.2.1.41), encoded by NC_019729_1_1738316_1739470 or NC_019729_1_6005033_6003804. KEGG R03313; MetaNetX MNXR99896.
- L-Glutamate5-semialdehyde → H2O + H+ + 1-Pyrroline-5-carboxylate in the cytosol. L-glutamate 5-semialdehyde dehydratase (spontaneous), no gene assigned. KEGG R03314; MetaNetX MNXR99897.
- 2 H+ + NADH + 1-Pyrroline-5-carboxylate → NAD + L-Proline in the cytosol. L-Proline:NAD+ 5-oxidoreductase (EC 1.5.1.2), no gene assigned. KEGG R01248; MetaNetX MNXR102303.
- L-Proline + Ubiquinone-8 → H+ + 1-Pyrroline-5-carboxylate + Ubiquinol-8 in the cytosol. proline oxidase (EC 1.5.1.2), no gene assigned.
- 2 H+ + NADPH + 1-Pyrroline-5-carboxylate → NADP + L-Proline in the cytosol. L-Proline:NADP+ 5-oxidoreductase (EC 1.5.1.2), no gene assigned. KEGG R01251; MetaNetX MNXR102302.
- NAD + trans-4-Hydroxy-L-proline → 2 H+ + NADH + 3-Hydroxy-L-1-pyrroline-5-carboxylate in the cytosol. trans-4-Hydroxy-L-proline:NAD+ 5-oxidoreductase (EC 1.5.1.2), no gene assigned. KEGG R03291; MetaNetX MNXR100698.
- NADP + trans-4-Hydroxy-L-proline → 2 H+ + NADPH + 3-Hydroxy-L-1-pyrroline-5-carboxylate in the cytosol. trans-4-Hydroxy-L-proline:NADP+ 5-oxidoreductase (EC 1.5.1.2), no gene assigned. KEGG R03293; MetaNetX MNXR100699.
- NADPH + L-Glutamyl 1-phosphate → Phosphate + NADP + L-Glutamate1-semialdehyde in the cytosol. (S)-4-Amino-5-oxopentanoate:NADP+ 5-oxidoreductase (EC 1.2.1.41), encoded by NC_019729_1_1738316_1739470 or NC_019729_1_6005033_6003804.

Genes: NC_019729_1_932798_931707, NC_019729_1_1738316_1739470, NC_019729_1_6005033_6003804